Path2Models BMID000000141047: Isoquinoline alkaloid biosynthesis
Organism: Bifidobacterium bifidum (strain PRL2010)
3 reactions and 3 genes.
The model assigns no subsystems; reactions are grouped by the KEGG pathway of their KEGG reaction, so a group may be only a fragment of its pathway. Arrows are two-way because the pipeline did not curate directions.

1. L-tyrosine:2-oxoglutarate aminotransferase, EC 2.6.1.1, 2.6.1.5, 2.6.1.57, 2.6.1.9
   2-oxoglutarate + L-tyrosine zwitterion <-> 3-(4-hydroxyphenyl)pyruvate + L-glutamate  (intracellular)
   Genes: BBPR_0291 or BBPR_0525

2. L-Tyrosine:oxygen oxidoreductase (deaminating), EC 1.4.3.2
   H(+) + H2O + dioxygen + L-tyrosine zwitterion <-> H(+) + NH4(+) + 3-(4-hydroxyphenyl)pyruvate + hydrogen peroxide  (intracellular)
   Genes: BBPR_0291 or BBPR_0525

3. morphine:NAD(P)+ 6-oxidoreductase, EC 1.1.1.218
   H(+) + Morphinone + NADPH <-> morphine(1+) + NADP(+)  (intracellular)
   Genes: MetaCyc_GHBC_499_MONOMER